N-acetylneuraminate and N-acetylmannosamine degradation I in an organism or community that the file does not name
Subsystem of CFT073 (PaulineGHG/aucomana), a genome-scale metabolic model of an organism or community that the file does not name. It holds 3 reactions and 5 genes.

1. N-acetylneuraminate lyase subunit
   N-acetylneuraminate ⇌ pyruvate + N-Acetyl-D-mannosamine  (cytosol)
   Genes: c3639 and c3979

2. ATP:N-acyl-D-mannosamine 6-phosphotransferase
   N-Acetyl-D-mannosamine + ATP → H+ + N-acetyl-D-mannosamine 6-phosphate + ADP  (cytosol)
   Genes: c3638 and c3976

3. N-acetyl-D-mannosamine-6-phosphate epimerase
   N-acetyl-D-mannosamine 6-phosphate ⇌ N-acetyl-D-glucosamine 6-phosphate  (cytosol)
   Genes: c3977